One subsystem of Lactobacillus johnsonii N6.2 (Tjmoutinho/Lactobacillus), a genome-scale metabolic model of Lactobacillus johnsonii N6.2: 6 reactions and 1 gene.
The model file names no subsystems; reactions are grouped by the subsystem or pathway that their identifiers have in BiGG, VMH, KEGG or MetaCyc, so a group may be only a fragment of its pathway.

- 4-Coumaroyl-CoA + Pelargonin ⇌ CoA + Pelargonidin 3-O-beta-D-glucoside 5-O-(6-coumaroyl-beta-D-glucoside) in the cytosol. hydroxycinnamoyl-CoA:anthocyanidin 3,5-diglucoside 5-O-glucoside-6'''-O-hydroxycinnamoyltransferase (EC 2.3.1.153), encoded by 1408186_._3_._peg_._223.
- Caffeoyl-CoA + Cyanin ⇌ CoA + Cyanidin 3-glucoside 5-caffeoylglucoside in the cytosol. hydroxycinnamoyl-CoA:anthocyanidin 3,5-diglucoside 5-O-glucoside-6'''-O-hydroxycinnamoyltransferase (EC 2.3.1.153), encoded by 1408186_._3_._peg_._223.
- Caffeoyl-CoA + Delphin ⇌ CoA + Delphinidin 3-glucoside 5-caffoyl-glucoside in the cytosol. hydroxycinnamoyl-CoA:anthocyanidin 3,5-diglucoside 5-O-glucoside-6'''-O-hydroxycinnamoyltransferase (EC 2.3.1.153), encoded by 1408186_._3_._peg_._223.
- 4-Coumaroyl-CoA + Delphin ⇌ CoA + Delphinidin 3-O-beta-D-glucoside 5-O-(6-coumaroyl-beta-D-glucoside) in the cytosol. hydroxycinnamoyl-CoA:anthocyanidin 3,5-diglucoside 5-O-glucoside-6'''-O-hydroxycinnamoyltransferase (EC 2.3.1.153), encoded by 1408186_._3_._peg_._223.
- Caffeoyl-CoA + Pelargonin ⇌ CoA + Pelargonidin 3-glucoside 5-caffeoylglucoside in the cytosol. hydroxycinnamoyl-CoA:anthocyanidin 3,5-diglucoside 5-O-glucoside-6'''-O-hydroxycinnamoyltransferase (EC 2.3.1.153), encoded by 1408186_._3_._peg_._223.
- 4-Coumaroyl-CoA + Cyanin ⇌ CoA + Cyanidin 3-O-beta-D-glucoside 5-O-(6-coumaroyl-beta-D-glucoside) in the cytosol. hydroxycinnamoyl-CoA:anthocyanidin 3,5-diglucoside 5-O-glucoside-6'''-O-hydroxycinnamoyltransferase (EC 2.3.1.153), encoded by 1408186_._3_._peg_._223.

Subsystem: Anthocyanin biosynthesis